Ascorbate and aldarate metabolism in Caenorhabditis elegans
Subsystem of mergedModel (LewisLabUCSD/celegans_reconciliation), a genome-scale metabolic model of Caenorhabditis elegans. It holds 3 reactions and 4 genes.

reaction | equation | compartment | EC | gene rule | PMID
myo-Inositol:oxygen oxidoreductase | myo-Inositol + O2 → H2O + H+ + D-Glucuronate | cytosol | - | C54E4.5 | -
uronolactonase | H+ + D-Glucuronate ⇌ H2O + D-glucurono-6,3-lactone | cytosol | - | unknown gene | -
D-Glucuronolactone:NAD+ oxidoreductase | 2 H2O + NAD+ + D-glucurono-6,3-lactone ⇌ 3 H+ + NADH + D-Glucarate | cytosol | - | (alh-2 or alh-4) or alh-12 | -

Genes: C54E4.5, alh-2, alh-4, alh-12